Nitrogen cycle - Halobacillus mangrovi
KEGG pathway hmn01310
Organism: Halobacillus mangrovi (Prokaryotes > Bacteria > Bacilli > Halobacillus)
Derived from the reference map by orthology, which does not show that the pathway is active here.
Class: Pathway map

Assimilatory nitrate reduction, nitrate => ammonia (module M00531, complete in this genome):
1) Nitrate => Nitrite. Nitrite + Acceptor + H2O <=> Nitrate + Reduced acceptor (R00798, EC 1.7.99.-). Catalysed by assimilatory nitrate reductase catalytic subunit: HM131_07020.
2) Nitrite => Ammonia. Ammonia + 3 NAD+ + 2 H2O <=> Nitrite + 3 NADH + 3 H+ (R00787, EC 1.7.1.4). Catalysed by nitrite reductase [NAD(P)H] small subunit: HM131_07030; nitrite reductase [NAD(P)H] large subunit: HM131_07015, HM131_07025. Alternatively: Ammonia + 3 NADP+ + 2 H2O <=> Nitrite + 3 NADPH + 3 H+ (R00789, EC 1.7.1.4). Catalysed by nitrite reductase [NAD(P)H] small subunit: HM131_07030; nitrite reductase [NAD(P)H] large subunit: HM131_07015, HM131_07025.

Modules complete in this genome:
  Assimilatory nitrate reduction, nitrate => ammonia (M00531)
